Tetrahydrobiopterin metabolism in Acinetobacter baumannii WC A 92
Subsystem of AGORA2 Acinetobacter baumannii WC A 92, a genome-scale metabolic model of Acinetobacter baumannii WC A 92, version 2.01. It holds 3 reactions and 3 genes.

- 6,7-dihydrobiopterin + proton + Nicotinamide adenine dinucleotide - reduced → Nicotinamide adenine dinucleotide + 5,6,7,8-tetrahydrobiopterin in the cytosol. 6, 7-Dihydropteridine Reductase (EC 1.5.1.34), encoded by ACINWCA92_RS22425 or ACINWCA92_RS17825.
- GTP + Water → 7,8-dihydroneopterin 3-triphosphate(4-) + Formate + proton in the cytosol. GTP Cyclohydrolase I (EC 3.5.4.16), encoded by 903931.3.1933_1.peg.
- 6,7-dihydrobiopterin + proton + Nicotinamide adenine dinucleotide phosphate - reduced → Nicotinamide adenine dinucleotide phosphate + 5,6,7,8-tetrahydrobiopterin in the cytosol. NADPH:6, 7-Dihydropteridine Oxidoreductase Ec:1.5.1.34, encoded by ACINWCA92_RS17825 or ACINWCA92_RS22425.